filtered-Reactions.tbl (DriesClose/Validation-PaRMMoSaHN): ethanolamine utilization
Organism: an organism or community that the file does not name
19 reactions and 10 genes.

1. acetyl-CoA:phosphate acetyltransferase, EC 2.3.1.8
   Phosphate + Acetyl-CoA ⇌ CoA + Acetylphosphate  (cytosol)
   Genes: BPNJPA_08640

2. ATP:acetate phosphotransferase, EC 2.7.2.1
   ATP + Acetate ⇌ ADP + Acetylphosphate  (cytosol)
   Genes: BPNJPA_08635

3. Ethanol:NAD+ oxidoreductase, EC 1.1.1.1
   NAD + Ethanol ⇌ H+ + NADH + Acetaldehyde  (cytosol)
   Genes: BPNJPA_00800

4. Glycerol:NAD+ oxidoreductase, EC 1.1.1.1
   NAD + Glycerol ⇌ H+ + NADH + D-Glyceraldehyde  (cytosol)
   Genes: BPNJPA_00280 or BPNJPA_00800 or BPNJPA_09320 or BPNJPA_12300

5. Retinol:NAD+ oxidoreductase, EC 1.1.1.1
   NAD + Retinol ⇌ H+ + NADH + Retinal  (cytosol)
   Genes: BPNJPA_00800

6. Propane-1,3-diol:NAD+ 1-oxidoreductase, EC 1.1.1.1
   H+ + NADH + Propanal ⇌ NAD + Optal  (cytosol)
   Genes: BPNJPA_00800 or BPNJPA_01710 or BPNJPA_01715 or BPNJPA_07535 or BPNJPA_14555

7. Phenylethylalcohol:NAD+ oxidoreductase, EC 1.1.1.1
   NAD + 2-phenylethanol ⇌ H+ + NADH + alpha-Tolualdehyde  (cytosol)
   Genes: BPNJPA_00800

8. 4-Hydroxyphenylethanol:NAD+ oxidoreductase, EC 1.1.1.1
   NAD + Tyrosol ⇌ H+ + NADH + 4-Hydroxyphenylacetaldehyde  (cytosol)
   Genes: BPNJPA_00800

9. rxn03282, EC 1.1.1.1
   NAD + 5beta-Cholestane-3alpha,7alpha,26-triol ⇌ H+ + NADH + 3alpha,7alpha-Dihydroxy-5beta-cholestan-26-al  (cytosol)
   Genes: BPNJPA_00800

10. 3,4-Dihydroxyphenylethyleneglycol:NAD+ oxidoreductase, EC 1.1.1.1
   NAD + 3,4-Dihydroxyphenylethyleneglycol ⇌ H+ + NADH + 3,4-Dihydroxymandelaldehyde  (cytosol)
   Genes: BPNJPA_00800

11. 3-Methylbutanol:NAD(P) oxidoreductase, EC 1.1.1.1
   NAD + Isoamyl alcohol ⇌ H+ + NADH + 3-Methylbutanal  (cytosol)
   Genes: BPNJPA_00800

12. 1-hydroxymethylnaphthalene:NAD+ oxidoreductase, EC 1.1.1.1
   NAD + 1-Naphthalenemethanol ⇌ H+ + NADH + 1-Naphthaldehyde  (cytosol)
   Genes: BPNJPA_00800

13. (2-naphthyl)methanol:NAD+ oxidoreductase, EC 1.1.1.1
   NAD + (2-Naphthyl)methanol ⇌ H+ + NADH + 2-Naphthaldehyde  (cytosol)
   Genes: BPNJPA_00800

14. Trichloroethanol:NAD+ oxidoreductase, EC 1.1.1.1
   H+ + NADH + Chloral hydrate → H2O + NAD + Trichloroethanol  (cytosol)
   Genes: BPNJPA_00800

15. alcophosphamide:NAD+ oxidoreductase, EC 1.1.1.1
   H+ + NADH + Aldophosphamide ⇌ NAD + Alcophosphamide  (cytosol)
   Genes: BPNJPA_00800

16. 2-phenyl-1,3-propanediol monocarbamate:NAD+ oxidoreductase, EC 1.1.1.1
   NAD + 2-Phenyl-1,3-propanediol monocarbamate ⇌ H+ + NADH + 3-Carbamoyl-2-phenylpropionaldehyde  (cytosol)
   Genes: BPNJPA_00800

17. 4-hydroxy-5-phenyltetrahydro-1,3-oxazin-2-one:NAD+ oxidoreductase, EC 1.1.1.1
   NAD + 4-Hydroxy-5-phenyltetrahydro-1,3-oxazin-2-one ⇌ H+ + NADH + 5-Phenyl-1,3-oxazinane-2,4-dione  (cytosol)
   Genes: BPNJPA_00800

18. trans-3-Chloro-2-propene-1-ol:NAD+ oxidoreductase, EC 1.1.1.1
   NAD + trans-3-Chloro-2-propene-1-ol ⇌ H+ + NADH + 3-Chloroallyl aldehyde  (cytosol)
   Genes: BPNJPA_00800

19. cis-3-Chloro-2-propene-1-ol:NAD+ oxidoreductase, EC 1.1.1.1
   NAD + cis-3-Chloro-2-propene-1-ol ⇌ H+ + NADH + cis-3-Chloroallyl aldehyde  (cytosol)
   Genes: BPNJPA_00800